2-oxoisovalerate decarboxylation to isobutanoyl-CoA in an organism or community that the file does not name
Subsystem of filtered-Reactions.tbl (DriesClose/Validation-PaRMMoSaHN), a genome-scale metabolic model of an organism or community that the file does not name. It holds 7 reactions and 4 genes.

1. pyruvate:NAD+ 2-oxidoreductase (CoA-acetylating) (rxn00154_c0), EC 1.8.1.4, 1.6.4.3
   Pyruvate + NAD + CoA => CO2 + NADH + Acetyl-CoA  (cytosol)
   Genes: NOEMGP_03850 or NOEMGP_05915

2. glycine synthase (rxn00908_c0), EC 1.4.4.2
   NAD + Glycine + Tetrahydrofolate => CO2 + NH3 + NADH + 5-10-Methylenetetrahydrofolate  (cytosol)
   Genes: (NOEMGP_16120 and NOEMGP_16125) or NOEMGP_03850 or NOEMGP_05915

3. Dihydrolipoamide:NAD+ oxidoreductase (rxn01241_c0), EC 1.8.1.4, 1.6.4.3
   NAD + Dihydrolipoamide <=> H+ + NADH + Lipoamide  (cytosol)
   Genes: NOEMGP_03850 or NOEMGP_05915

4. 2-oxoadipate dehydrogenase complex (rxn01418_c0), EC 1.8.1.4, 1.6.4.3
   H+ + NAD + CoA + 2-Oxoadipate => CO2 + NADH + Glutaryl-CoA  (cytosol)
   Genes: NOEMGP_03850 or NOEMGP_05915

5. dihydrolipoylprotein:NAD+ oxidoreductase (rxn06493_c0), EC 1.8.1.4, 1.6.4.3
   NAD + Dihydrolipolprotein <=> H+ + NADH + Lipoylprotein  (cytosol)
   Genes: NOEMGP_03850 or NOEMGP_05915

6. 2-Oxoglutarate dehydrogenase complex (rxn08094_c0), EC 1.8.1.4, 1.6.4.3
   NAD + 2-Oxoglutarate + CoA => CO2 + NADH + Succinyl-CoA  (cytosol)
   Genes: NOEMGP_03850 or NOEMGP_05915

7. enzyme N6-(dihydrolipoyl)lysine:NAD+ oxidoreductase (rxn15694_c0), EC 1.8.1.4, 1.6.4.3
   NAD + Dihydrolipoamide-E <=> H+ + NADH + Enzyme N6-(lipoyl)lysine  (cytosol)
   Genes: NOEMGP_03850 or NOEMGP_05915

Genes: NOEMGP_03850, NOEMGP_05915, NOEMGP_16120, NOEMGP_16125